Reactions with no subsystem in Neisseria meningitidis MC58 (part 1 of 3)
Subsystem of Neisseria_meningitidis_MC58_SEED_model (yw595/SEED), a genome-scale metabolic model of Neisseria meningitidis MC58. It holds 488 reactions and 177 genes.

1. FE3t4 (rxn05292)
   fe3 [extracellular] -> fe3 [cytosol]
   Genes: peg.35 and peg.36

2. Biomass (bio00225)
   34.7965 H2O + 40.1701 ATP + 0.00556904 NAD + 0.00556904 NADP + 0.00556904 CoA + 0.00556904 FAD + 0.00556904 Pyridoxal phosphate + 0.00556904 S-Adenosyl-L-methionine + 0.256013 L-Glutamate + 0.00556904 Mn2+ + 0.595803 Glycine + 0.00556904 Zn2+ + 0.500058 L-Alanine + 0.209101 GTP + 0.333546 L-Lysine + 0.234679 L-Aspartate + 0.00556904 Sulfate + 0.288275 L-Arginine + 0.129877 CTP + 0.256013 L-Glutamine + 0.209702 L-Serine + 0.00556904 Cu2+ + 0.149341 L-Methionine + 0.140267 UTP + 0.00556904 Ca2+ + 0.0551573 L-Tryptophan + 0.180562 L-Phenylalanine + 0.134251 L-Tyrosine + 0.0889802 L-Cysteine + 0.00556904 Cl- + 0.438657 L-Leucine + 0.0113878 dATP + 0.0926226 L-Histidine + 0.215426 L-Proline + 0.234679 L-Asparagine + 0.00556904 Co2+ + 0.411598 L-Valine + 0.246647 L-Threonine + 0.00556904 Calomide + 0.00556904 K+ + 0.00556904 Riboflavin + 0.0121057 dGTP + 0.00556904 Mg_Mg + 0.00556904 Spermidine + 0.282551 L-Isoleucine + 0.0121057 dCTP + 0.0113878 TTP + 0.0290879 Bactoprenyl diphosphate + 0.00556904 Fe2+ + 0.00556904 fe3 + 0.00556904 ACP + 0.00556904 2-Demethylmenaquinone 8 + 0.0290879 core oligosaccharide lipid A + 0.00556904 Menaquinone 8 + 0.010648 phosphatidylethanolamine dioctadecanoyl + 0.010648 Phosphatidylglycerol dioctadecanoyl + 0.0290879 Peptidoglycan polymer (n subunits) + 0.010648 Diisoheptadecanoylphosphatidylethanolamine + 0.010648 Dianteisoheptadecanoylphosphatidylethanolamine + 0.010648 Diisoheptadecanoylphosphatidylglycerol + 0.010648 Dianteisoheptadecanoylphosphatidylglycerol + 0.010648 Stearoylcardiolipin (B. subtilis) + 0.010648 Isoheptadecanoylcardiolipin (B. subtilis) + 0.010648 Anteisoheptadecanoylcardiolipin (B. subtilis) + Protein biosynthesis + DNA replication + RNA transcription -> 40 ADP + 39.9944 Phosphate + 0.602396 PPi + 40 H+ + 0.00556904 Dimethylbenzimidazole + 0.00556904 Cobinamide + Biomass + 0.00556904 apo-ACP + 0.0290879 Peptidoglycan polymer (n-1 subunits)  (cytosol)
   Genes: UNIVERSAL

3. Nicotinate-nucleotide:dimethylbenzimidazole (rxn02897), EC 2.4.2.21
   Nicotinate ribonucleotide + Dimethylbenzimidazole <-> H+ + Niacin + alpha-Ribazole 5'-phosphate  (cytosol)
   Genes: INITIALGAPFILLING

4. alpha-ribazole 5-phosphate phosphatase (rxn03150), EC 3.1.3.73
   H2O + alpha-Ribazole 5'-phosphate -> Phosphate + H+ + alpha-Ribazole  (cytosol)
   Genes: INITIALGAPFILLING

5. Adenosylcobalamin 5'-phosphate synthase (rxn03538), EC 2.7.8.26
   alpha-Ribazole + Adenosylcobinamide-GDP <-> GMP + Calomide  (cytosol)
   Genes: INITIALGAPFILLING

6. guanylate kinase (GMP:dATP) (rxn09562), EC 2.7.4.8
   dATP + GMP <-> GDP + dADP  (cytosol)
   Genes: peg.1600

7. ATP:nucleoside-diphosphate phosphatransferase (rxn00839), EC 2.7.4.6
   ATP + dADP <-> ADP + dATP  (cytosol)
   Genes: peg.1260

8. ATP:cobinamide Cobeta-adenosyltransferase (rxn05029), EC 2.5.1.17
   ATP + Cobinamide <-> Triphosphate + Adenosyl cobinamide  (cytosol)
   Genes: GAPFILLING

9. adenylate kinase (Inorganic triphosphate) (rxn10052), EC 2.7.4.3
   AMP + H+ + Triphosphate <-> ADP + PPi  (cytosol)
   Genes: peg.799

10. Adenosyl cobinamide kinase (rxn03536), EC 2.7.1.156
   ATP + Adenosyl cobinamide <-> ADP + H+ + Adenosyl cobinamide phosphate  (cytosol)
   Genes: GAPFILLING

11. Adenosyl cobinamide phosphate guanyltransferase (rxn03537), EC 2.7.7.62
   GTP + H+ + Adenosyl cobinamide phosphate <-> PPi + Adenosylcobinamide-GDP  (cytosol)
   Genes: INITIALGAPFILLING

12. Peptidoglycan subunit synthesis (rxn10199)
   Undecaprenyl-diphospho-N-acetylmuramoyl--N-acetylglucosamine-L-ala-D-glu-meso-2-6-diaminopimeloyl-D-ala-D-ala + Peptidoglycan polymer (n-1 subunits) <-> Bactoprenyl diphosphate + Peptidoglycan polymer (n subunits)  (cytosol)
   Genes: peg.1738

13. acyl-CoA dehydrogenase (tetradecanoyl-CoA) (rxn10014), EC 1.3.99.3
   NADH + H+ + (2E)-Tetradecenoyl-CoA -> NAD + Myristoyl-CoA  (cytosol)
   Genes: peg.964

14. tetradecanoyl-ACP:[acyl-carrier-protein] transferase (rxn05457), EC 2.3.1.1
   CoA + Myristoyl-ACP <-> Myristoyl-CoA + ACP  (cytosol)
   Genes: peg.1846

15. myristoyl-glycerol-3-phosphate O-acyltransferase (rxn10203), EC 2.3.1.15
   Glycerol-3-phosphate + Myristoyl-CoA -> CoA + 1-tetradecanoyl-sn-glycerol 3-phosphate  (cytosol)
   Genes: peg.1029 and peg.1841

16. 1-tetradecanoyl-sn-glycerol 3-phosphate O-acyltransferase (n-C14:0) (rxn08084), EC 2.3.1.51
   Myristoyl-ACP + 1-tetradecanoyl-sn-glycerol 3-phosphate -> ACP + 1,2-ditetradecanoyl-sn-glycerol 3-phosphate  (cytosol)
   Genes: peg.1959

17. 2-methylpropionyl-CoA:[acyl-carrier-protein] transferase (rxn05408), EC 2.3.1.0
   Isobutyryl-CoA + ACP <-> CoA + isobutyryl-ACP  (cytosol)
   Genes: peg.1846

18. 2-methylpropionyl-ACP:malonyl-[acyl-carrier-protein] C-acyltransferase (decarboxylating) (rxn05409), EC 2.3.1.0
   H+ + Malonyl-acyl-carrierprotein- + isobutyryl-ACP -> CO2 + ACP + 4-methyl-3-oxo-pentanoyl-ACP  (cytosol)
   Genes: peg.1844 and peg.210

19. 2-methylbutanoyl-CoA:[acyl-carrier-protein] transferase (rxn05358), EC 2.3.1.0
   2-Methylbutyryl-CoA + ACP <-> CoA + 2-methylbutyryl-ACP  (cytosol)
   Genes: peg.1846

20. 4-methyl-3-oxo-hexanoyl-ACP:malonyl-[acyl-carrier-protein] C-acyltransferase (decarboxylating) (rxn05359), EC 2.3.1.0
   H+ + Malonyl-acyl-carrierprotein- + 2-methylbutyryl-ACP -> CO2 + ACP + 4-methyl-3-oxo-hexanoyl-ACP  (cytosol)
   Genes: peg.1844 and peg.210

21. 3-methylbutanoyl-CoA:[acyl-carrier-protein] transferase (rxn05383), EC 2.3.1.0
   Isovaleryl-CoA + ACP <-> CoA + isovaleryl-ACP  (cytosol)
   Genes: peg.1846

22. 3-methylbutanoyl-ACP:malonyl-[acyl-carrier-protein] C-acyltransferase (decarboxylating) (rxn05384), EC 2.3.1.0
   H+ + Malonyl-acyl-carrierprotein- + isovaleryl-ACP -> CO2 + ACP + 5-methyl-3-oxo-hexanoyl-ACP  (cytosol)
   Genes: peg.1844 and peg.210

23. 14-methyl-pentadecanoyl-ACP:[acyl-carrier-protein] transferase (rxn05456), EC 2.3.1.0
   CoA + 14-methyl-pentadecanoyl-ACP <-> fa6coa + ACP  (cytosol)
   Genes: peg.1846

24. isohexadecanoyl-1-acylglycerol-3-phosphate O-acyltransferase (rxn10219), EC 2.3.1.51
   fa6coa + 1-isohexadecanoyl-sn-glycerol 3-phosphate -> CoA + 1,2-diisohexadecanoyl-sn-glycerol 3-phosphate  (cytosol)
   Genes: peg.1959

25. isohexadecanoyl-phosphatidate cytidylyltransferase (rxn10225), EC 2.7.7.41
   CTP + 1,2-diisohexadecanoyl-sn-glycerol 3-phosphate <-> PPi + CDP-1,2-diisohexadecanoylglycerol  (cytosol)
   Genes: peg.177

26. isohexadecanoyl-CDPdiacylglycerol:sn-glycerol-3-phosphate 3-phosphatidyltransferase (rxn10264), EC 2.7.8.5
   Glycerol-3-phosphate + CDP-1,2-diisohexadecanoylglycerol <-> CMP + Diisohexadecanoylphosphatidylglycerophosphate  (cytosol)
   Genes: peg.1528

27. isohexadecanoyl-Phosphatidylglycerophosphate phosphohydrolase (rxn10270), EC 3.1.3.27
   H2O + Diisohexadecanoylphosphatidylglycerophosphate -> Phosphate + H+ + Diisohexadecanoylphosphatidylglycerol  (cytosol)
   Genes: peg.369

28. isohexadecanoyl-cardiolipin synthase (rxn10342)
   2 Diisohexadecanoylphosphatidylglycerol <-> Glycerol + Isohexadecanoylcardiolipin (B. subtilis)  (cytosol)
   Genes: peg.1380

29. anteisoheptadecanoyl-cardiolipin synthase (rxn10338)
   2 Dianteisoheptadecanoylphosphatidylglycerol <-> Glycerol + Anteisoheptadecanoylcardiolipin (B. subtilis)  (cytosol)
   Genes: peg.1380

30. anteisopentadecanoyl-cardiolipin synthase (rxn10341)
   2 Dianteisopentadecanoylphosphatidylglycerol <-> Glycerol + Anteisopentadecanoylcardiolipin (B. subtilis)  (cytosol)
   Genes: peg.1380

31. isopentadecanoyl-cardiolipin synthase (rxn10340)
   2 Diisopentadecanoylphosphatidylglycerol <-> Glycerol + Isopentadecanoylcardiolipin (B. subtilis)  (cytosol)
   Genes: peg.1380

32. stearoyl-cardiolipin synthase (rxn10336)
   2 Phosphatidylglycerol dioctadecanoyl <-> Glycerol + Stearoylcardiolipin (B. subtilis)  (cytosol)
   Genes: peg.1380

33. isotetradecanoyl-cardiolipin synthase (rxn10339)
   2 Diisotetradecanoylphosphatidylglycerol <-> Glycerol + Isotetradecanoylcardiolipin (B. subtilis)  (cytosol)
   Genes: peg.1380

34. myristoyl-cardiolipin synthase (rxn10335)
   2 Phosphatidylglycerol ditetradecanoyl <-> Glycerol + Myristoylcardiolipin (B. subtilis)  (cytosol)
   Genes: peg.1380

35. palmitoyl-cardiolipin synthase (rxn10334)
   2 Phosphatidylglycerol dihexadecanoyl <-> Glycerol + Palmitoylcardiolipin (B. subtilis)  (cytosol)
   Genes: peg.1380

36. isoheptadecanoyl-cardiolipin synthase (rxn10337)
   2 Diisoheptadecanoylphosphatidylglycerol <-> Glycerol + Isoheptadecanoylcardiolipin (B. subtilis)  (cytosol)
   Genes: peg.1380

37. isohexadecanoyl-CDPdiacylglycerol-serine O-phosphatidyltransferase (rxn10231), EC 2.7.8.8
   L-Serine + CDP-1,2-diisohexadecanoylglycerol -> CMP + H+ + Diisohexadecanoylphosphatidylserine  (cytosol)
   Genes: peg.1271

38. isohexadecanoyl-phosphatidylserine decarboxylase (rxn10237), EC 4.1.1.65
   2 H+ + Diisohexadecanoylphosphatidylserine <-> CO2 + Diisohexadecanoylphosphatidylethanolamine  (cytosol)
   Genes: peg.935

39. isohexadecanoyl-Diacylglycerol kinase (rxn10258), EC 2.7.1.107
   ATP + 1,2-Diisohexadecanoyl-sn-glycerol <-> ADP + 1,2-diisohexadecanoyl-sn-glycerol 3-phosphate  (cytosol)
   Genes: peg.1499

40. isohexadecanoyl-glycerol-3-phosphate O-acyltransferase (rxn10210), EC 2.3.1.15
   Glycerol-3-phosphate + fa6coa -> CoA + 1-isohexadecanoyl-sn-glycerol 3-phosphate  (cytosol)
   Genes: peg.1029 and peg.1841

41. 12-methyl-tridecanoyl-ACP:[acyl-carrier-protein] transferase (rxn05455), EC 2.3.1.0
   CoA + 12-methyl-tridecanoyl-ACP <-> fa1coa + ACP  (cytosol)
   Genes: peg.1846

42. isotetradecanoyl-glycerol-3-phosphate O-acyltransferase (rxn10207), EC 2.3.1.15
   Glycerol-3-phosphate + fa1coa -> CoA + 1-isotetradecanoyl-sn-glycerol 3-phosphate  (cytosol)
   Genes: peg.1029 and peg.1841

43. isotetradecanoyl-1-acylglycerol-3-phosphate O-acyltransferase (rxn10216), EC 2.3.1.51
   fa1coa + 1-isotetradecanoyl-sn-glycerol 3-phosphate -> CoA + 1,2-diisotetradecanoyl-sn-glycerol 3-phosphate  (cytosol)
   Genes: peg.1959

44. isotetradecanoyl-Diacylglycerol kinase (rxn10255), EC 2.7.1.107
   ATP + 1,2-Diisotetradecanoyl-sn-glycerol <-> ADP + 1,2-diisotetradecanoyl-sn-glycerol 3-phosphate  (cytosol)
   Genes: peg.1499

45. isotetradecanoyl-phosphatidate cytidylyltransferase (rxn10222), EC 2.7.7.41
   CTP + 1,2-diisotetradecanoyl-sn-glycerol 3-phosphate <-> PPi + CDP-1,2-diisotetradecanoylglycerol  (cytosol)
   Genes: peg.177

46. isotetradecanoyl-CDPdiacylglycerol-serine O-phosphatidyltransferase (rxn10228), EC 2.7.8.8
   L-Serine + CDP-1,2-diisotetradecanoylglycerol -> CMP + H+ + Diisotetradecanoylphosphatidylserine  (cytosol)
   Genes: peg.1271

47. isotetradecanoyl-phosphatidylserine decarboxylase (rxn10234), EC 4.1.1.65
   2 H+ + Diisotetradecanoylphosphatidylserine <-> CO2 + Diisotetradecanoylphosphatidylethanolamine  (cytosol)
   Genes: peg.935

48. isotetradecanoyl-CDPdiacylglycerol:sn-glycerol-3-phosphate 3-phosphatidyltransferase (rxn10261), EC 2.7.8.5
   Glycerol-3-phosphate + CDP-1,2-diisotetradecanoylglycerol <-> CMP + Diisotetradecanoylphosphatidylglycerophosphate  (cytosol)
   Genes: peg.1528

49. isotetradecanoyl-Phosphatidylglycerophosphate phosphohydrolase (rxn10267), EC 3.1.3.27
   H2O + Diisotetradecanoylphosphatidylglycerophosphate -> Phosphate + H+ + Diisotetradecanoylphosphatidylglycerol  (cytosol)
   Genes: peg.369

50. hexadecanoyl-ACP:[acyl-carrier-protein] transferase (rxn05458), EC 2.3.1.2
   CoA + hexadecanoyl-acp <-> Palmitoyl-CoA + ACP  (cytosol)
   Genes: peg.1846

51. palmitoyl-glycerol-3-phosphate O-acyltransferase (rxn10202), EC 2.3.1.15
   Glycerol-3-phosphate + Palmitoyl-CoA -> CoA + 1-hexadecanoyl-sn-glycerol 3-phosphate  (cytosol)
   Genes: peg.1029 and peg.1841

52. palmitoyl-1-acylglycerol-3-phosphate O-acyltransferase (rxn10211), EC 2.3.1.51
   Palmitoyl-CoA + 1-hexadecanoyl-sn-glycerol 3-phosphate -> CoA + 1,2-dihexadecanoyl-sn-glycerol 3-phosphate  (cytosol)
   Genes: peg.1959

53. diacylglycerol kinase (n-C16:0) (rxn08297), EC 2.7.1.107
   ATP + 1,2-Diacyl-sn-glycerol dihexadecanoyl <-> ADP + 1,2-dihexadecanoyl-sn-glycerol 3-phosphate  (cytosol)
   Genes: peg.1499

54. CDP-diacylglycerol synthetase (n-C16:0) (rxn08309), EC 2.7.7.41
   CTP + 1,2-dihexadecanoyl-sn-glycerol 3-phosphate <-> PPi + CDP-1,2-dihexadecanoylglycerol  (cytosol)
   Genes: peg.177

55. Phosphatidylserine syntase (n-C16:0) (rxn09208), EC 2.7.8.8
   L-Serine + CDP-1,2-dihexadecanoylglycerol -> CMP + H+ + phosphatidylserine dihexadecanoyl  (cytosol)
   Genes: peg.1271

56. Phosphatidylserine decarboxylase (n-C16:0) (rxn09200), EC 4.1.1.65
   2 H+ + phosphatidylserine dihexadecanoyl <-> CO2 + phosphatidylethanolamine dihexadecanoyl  (cytosol)
   Genes: peg.935

57. Phospholipase A1 (phosphatidylethanolamine, n-C16:0) (periplasm) (rxn09133), EC 3.1.1.32
   H2O + phosphatidylethanolamine dihexadecanoyl <-> H+ + Palmitate + 2-Acyl-sn-glycero-3-phosphoethanolamine (n-C16:0)  (cytosol)
   Genes: peg.445

58. Hexadecanoate transport via proton symport (rxn10162)
   H+ [extracellular] + Palmitate [extracellular] <-> H+ [cytosol] + Palmitate [cytosol]
   Genes: peg.84

59. Phospholipase A1 (phosphatidylglycerol, n-C16:0) (periplasm) (rxn09140), EC 3.1.1.32
   H2O + Phosphatidylglycerol dihexadecanoyl <-> H+ + Palmitate + 2-Acyl-sn-glycero-3-phosphoglycerol hexadecanoyl  (cytosol)
   Genes: peg.445

60. Phospholipase A1 (phosphatidate, n-C16:0) (periplasm) (rxn09126), EC 3.1.1.32
   H2O + 1,2-dihexadecanoyl-sn-glycerol 3-phosphate <-> H+ + Palmitate + 2-hexadecanoyl-sn-glycerol 3-phosphate  (cytosol)
   Genes: peg.445

61. Phospholipase A2 (phosphatidylglycerol, n-C16:0) (periplasm) (rxn09161), EC 3.1.1.4
   H2O + Phosphatidylglycerol dihexadecanoyl <-> H+ + Palmitate + 1-Acyl-sn-glycero-3-phosphoglycerol hexadecanoyl  (cytosol)
   Genes: peg.445

62. Phospholipase A2 (phosphatidate, n-C16:0) (periplasm) (rxn09147), EC 3.1.1.4
   H2O + 1,2-dihexadecanoyl-sn-glycerol 3-phosphate <-> H+ + Palmitate + 1-hexadecanoyl-sn-glycerol 3-phosphate  (cytosol)
   Genes: peg.445

63. Phospholipase A2 (phosphatidylethanolamine, n-C16:0) (periplasm) (rxn09154), EC 3.1.1.4
   H2O + phosphatidylethanolamine dihexadecanoyl <-> H+ + Palmitate + 1-Acyl-sn-glycero-3-phosphoethanolamine hexadecanoyl  (cytosol)
   Genes: peg.445

64. 1-hexadecanoyl-sn-glycerol 3-phosphate O-acyltransferase (n-C16:0) (rxn08086), EC 2.3.1.51
   Palmitoyl-ACP + 1-hexadecanoyl-sn-glycerol 3-phosphate -> ACP + 1,2-dihexadecanoyl-sn-glycerol 3-phosphate  (cytosol)
   Genes: peg.1959

65. 13-methyl-tetra-decanoyl-ACP:[acyl-carrier-protein] transferase (rxn05453), EC 2.3.1.0
   CoA + 13-methyl-tetra-decanoyl-ACP <-> fa3coa + ACP  (cytosol)
   Genes: peg.1846

66. isopentadecanoyl-1-acylglycerol-3-phosphate O-acyltransferase (rxn10217), EC 2.3.1.51
   fa3coa + 1-isopentadecanoyl-sn-glycerol 3-phosphate -> CoA + 1,2-diisopentadecanoyl-sn-glycerol 3-phosphate  (cytosol)
   Genes: peg.1959

67. isopentadecanoyl-Diacylglycerol kinase (rxn10256), EC 2.7.1.107
   ATP + 1,2-Diisopentadecanoyl-sn-glycerol <-> ADP + 1,2-diisopentadecanoyl-sn-glycerol 3-phosphate  (cytosol)
   Genes: peg.1499

68. isopentadecanoyl-phosphatidate cytidylyltransferase (rxn10223), EC 2.7.7.41
   CTP + 1,2-diisopentadecanoyl-sn-glycerol 3-phosphate <-> PPi + CDP-1,2-diisopentadecanoylglycerol  (cytosol)
   Genes: peg.177

69. isopentadecanoyl-CDPdiacylglycerol:sn-glycerol-3-phosphate 3-phosphatidyltransferase (rxn10262), EC 2.7.8.5
   Glycerol-3-phosphate + CDP-1,2-diisopentadecanoylglycerol <-> CMP + Diisopentadecanoylphosphatidylglycerophosphate  (cytosol)
   Genes: peg.1528

70. isopentadecanoyl-Phosphatidylglycerophosphate phosphohydrolase (rxn10268), EC 3.1.3.27
   H2O + Diisopentadecanoylphosphatidylglycerophosphate -> Phosphate + H+ + Diisopentadecanoylphosphatidylglycerol  (cytosol)
   Genes: peg.369

71. isopentadecanoyl-CDPdiacylglycerol-serine O-phosphatidyltransferase (rxn10229), EC 2.7.8.8
   L-Serine + CDP-1,2-diisopentadecanoylglycerol -> CMP + H+ + Diisopentadecanoylphosphatidylserine  (cytosol)
   Genes: peg.1271

72. isopentadecanoyl-phosphatidylserine decarboxylase (rxn10235), EC 4.1.1.65
   2 H+ + Diisopentadecanoylphosphatidylserine <-> CO2 + Diisopentadecanoylphosphatidylethanolamine  (cytosol)
   Genes: peg.935

73. isopentadecanoyl-glycerol-3-phosphate O-acyltransferase (rxn10208), EC 2.3.1.15
   Glycerol-3-phosphate + fa3coa -> CoA + 1-isopentadecanoyl-sn-glycerol 3-phosphate  (cytosol)
   Genes: peg.1029 and peg.1841

74. 14-methyl-hexa-decanoyl-ACP:[acyl-carrier-protein] transferase (rxn05452), EC 2.3.1.0
   CoA + 14-methyl-hexa-decanoyl-ACP <-> fa12coa + ACP  (cytosol)
   Genes: peg.1846

75. anteisoheptadecanoyl-1-acylglycerol-3-phosphate O-acyltransferase (rxn10215), EC 2.3.1.51
   fa12coa + 1-anteisoheptadecanoyl-sn-glycerol 3-phosphate -> CoA + 1,2-dianteisoheptadecanoyl-sn-glycerol 3-phosphate  (cytosol)
   Genes: peg.1959

76. anteisoheptadecanoyl-Diacylglycerol kinase (rxn10254), EC 2.7.1.107
   ATP + 1,2-Dianteisoheptadecanoyl-sn-glycerol <-> ADP + 1,2-dianteisoheptadecanoyl-sn-glycerol 3-phosphate  (cytosol)
   Genes: peg.1499

77. anteisoheptadecanoyl-phosphatidate cytidylyltransferase (rxn10221), EC 2.7.7.41
   CTP + 1,2-dianteisoheptadecanoyl-sn-glycerol 3-phosphate <-> PPi + CDP-1,2-dianteisoheptadecanoylglycerol  (cytosol)
   Genes: peg.177

78. anteisoheptadecanoyl-CDPdiacylglycerol-serine O-phosphatidyltransferase (rxn10227), EC 2.7.8.8
   L-Serine + CDP-1,2-dianteisoheptadecanoylglycerol -> CMP + H+ + Dianteisoheptadecanoylphosphatidylserine  (cytosol)
   Genes: peg.1271

79. anteisoheptadecanoyl-phosphatidylserine decarboxylase (rxn10233), EC 4.1.1.65
   2 H+ + Dianteisoheptadecanoylphosphatidylserine <-> CO2 + Dianteisoheptadecanoylphosphatidylethanolamine  (cytosol)
   Genes: peg.935

80. anteisoheptadecanoyl-CDPdiacylglycerol:sn-glycerol-3-phosphate 3-phosphatidyltransferase (rxn10260), EC 2.7.8.5
   Glycerol-3-phosphate + CDP-1,2-dianteisoheptadecanoylglycerol <-> CMP + Dianteisoheptadecanoylphosphatidylglycerophosphate  (cytosol)
   Genes: peg.1528

81. anteisoheptadecanoyl-Phosphatidylglycerophosphate phosphohydrolase (rxn10266), EC 3.1.3.27
   H2O + Dianteisoheptadecanoylphosphatidylglycerophosphate -> Phosphate + H+ + Dianteisoheptadecanoylphosphatidylglycerol  (cytosol)
   Genes: peg.369

82. anteisoheptadecanoyl-glycerol-3-phosphate O-acyltransferase (rxn10206), EC 2.3.1.15
   Glycerol-3-phosphate + fa12coa -> CoA + 1-anteisoheptadecanoyl-sn-glycerol 3-phosphate  (cytosol)
   Genes: peg.1029 and peg.1841

83. 12-methyl-tetra-decanoyl-ACP:[acyl-carrier-protein] transferase (rxn05451), EC 2.3.1.0
   CoA + 12-methyl-tetra-decanoyl-ACP <-> fa4coa + ACP  (cytosol)
   Genes: peg.1846

84. anteisopentadecanoyl-glycerol-3-phosphate O-acyltransferase (rxn10209), EC 2.3.1.15
   Glycerol-3-phosphate + fa4coa -> CoA + 1-anteisopentadecanoyl-sn-glycerol 3-phosphate  (cytosol)
   Genes: peg.1029 and peg.1841

85. anteisopentadecanoyl-1-acylglycerol-3-phosphate O-acyltransferase (rxn10218), EC 2.3.1.51
   fa4coa + 1-anteisopentadecanoyl-sn-glycerol 3-phosphate -> CoA + 1,2-dianteisopentadecanoyl-sn-glycerol 3-phosphate  (cytosol)
   Genes: peg.1959

86. anteisopentadecanoyl-Diacylglycerol kinase (rxn10257), EC 2.7.1.107
   ATP + 1,2-Dianteisopentadecanoyl-sn-glycerol <-> ADP + 1,2-dianteisopentadecanoyl-sn-glycerol 3-phosphate  (cytosol)
   Genes: peg.1499

87. anteisopentadecanoyl-phosphatidate cytidylyltransferase (rxn10224), EC 2.7.7.41
   CTP + 1,2-dianteisopentadecanoyl-sn-glycerol 3-phosphate <-> PPi + CDP-1,2-dianteisopentadecanoylglycerol  (cytosol)
   Genes: peg.177

88. anteisopentadecanoyl-CDPdiacylglycerol-serine O-phosphatidyltransferase (rxn10230), EC 2.7.8.8
   L-Serine + CDP-1,2-dianteisopentadecanoylglycerol -> CMP + H+ + Dianteisopentadecanoylphosphatidylserine  (cytosol)
   Genes: peg.1271

89. anteisopentadecanoyl-phosphatidylserine decarboxylase (rxn10236), EC 4.1.1.65
   2 H+ + Dianteisopentadecanoylphosphatidylserine <-> CO2 + Dianteisopentadecanoylphosphatidylethanolamine  (cytosol)
   Genes: peg.935

90. anteisopentadecanoyl-CDPdiacylglycerol:sn-glycerol-3-phosphate 3-phosphatidyltransferase (rxn10263), EC 2.7.8.5
   Glycerol-3-phosphate + CDP-1,2-dianteisopentadecanoylglycerol <-> CMP + Dianteisopentadecanoylphosphatidylglycerophosphate  (cytosol)
   Genes: peg.1528

91. anteisopentadecanoyl-Phosphatidylglycerophosphate phosphohydrolase (rxn10269), EC 3.1.3.27
   H2O + Dianteisopentadecanoylphosphatidylglycerophosphate -> Phosphate + H+ + Dianteisopentadecanoylphosphatidylglycerol  (cytosol)
   Genes: peg.369

92. 15-methyl-hexa-decanoyl-ACP:[acyl-carrier-protein] transferase (rxn05454), EC 2.3.1.0
   CoA + 15-methyl-hexa-decanoyl-ACP <-> fa11coa + ACP  (cytosol)
   Genes: peg.1846

93. isoheptadecanoyl-1-acylglycerol-3-phosphate O-acyltransferase (rxn10214), EC 2.3.1.51
   fa11coa + 1-isoheptadecanoyl-sn-glycerol 3-phosphate -> CoA + 1,2-diisoheptadecanoyl-sn-glycerol 3-phosphate  (cytosol)
   Genes: peg.1959

94. isoheptadecanoyl-phosphatidate cytidylyltransferase (rxn10220), EC 2.7.7.41
   CTP + 1,2-diisoheptadecanoyl-sn-glycerol 3-phosphate <-> PPi + CDP-1,2-diisoheptadecanoylglycerol  (cytosol)
   Genes: peg.177

95. isoheptadecanoyl-CDPdiacylglycerol:sn-glycerol-3-phosphate 3-phosphatidyltransferase (rxn10259), EC 2.7.8.5
   Glycerol-3-phosphate + CDP-1,2-diisoheptadecanoylglycerol <-> CMP + Diisoheptadecanoylphosphatidylglycerophosphate  (cytosol)
   Genes: peg.1528

96. isoheptadecanoyl-Phosphatidylglycerophosphate phosphohydrolase (rxn10265), EC 3.1.3.27
   H2O + Diisoheptadecanoylphosphatidylglycerophosphate -> Phosphate + H+ + Diisoheptadecanoylphosphatidylglycerol  (cytosol)
   Genes: peg.369

97. isoheptadecanoyl-CDPdiacylglycerol-serine O-phosphatidyltransferase (rxn10226), EC 2.7.8.8
   L-Serine + CDP-1,2-diisoheptadecanoylglycerol -> CMP + H+ + Diisoheptadecanoylphosphatidylserine  (cytosol)
   Genes: peg.1271

98. isoheptadecanoyl-phosphatidylserine decarboxylase (rxn10232), EC 4.1.1.65
   2 H+ + Diisoheptadecanoylphosphatidylserine <-> CO2 + Diisoheptadecanoylphosphatidylethanolamine  (cytosol)
   Genes: peg.935

99. isoheptadecanoyl-Diacylglycerol kinase (rxn10253), EC 2.7.1.107
   ATP + 1,2-Diisoheptadecanoyl-sn-glycerol <-> ADP + 1,2-diisoheptadecanoyl-sn-glycerol 3-phosphate  (cytosol)
   Genes: peg.1499

100. isoheptadecanoyl-glycerol-3-phosphate O-acyltransferase (rxn10205), EC 2.3.1.15
   Glycerol-3-phosphate + fa11coa -> CoA + 1-isoheptadecanoyl-sn-glycerol 3-phosphate  (cytosol)
   Genes: peg.1029 and peg.1841

101. stearyl-ACP:[acyl-carrier-protein] transferase (rxn05459), EC 2.3.1.3
   CoA + Octodecanoyl-ACP <-> strcoa + ACP  (cytosol)
   Genes: peg.1846

102. stearoyl-1-acylglycerol-3-phosphate O-acyltransferase (rxn10213), EC 2.3.1.51
   strcoa + 1-octadecanoyl-sn-glycerol 3-phosphate -> CoA + 1,2-dioctadecanoyl-sn-glycerol 3-phosphate  (cytosol)
   Genes: peg.1959

103. Phospholipase A2 (phosphatidate, n-C18:0) (periplasm) (rxn09149), EC 3.1.1.4
   H2O + 1,2-dioctadecanoyl-sn-glycerol 3-phosphate <-> H+ + ocdca + 1-octadecanoyl-sn-glycerol 3-phosphate  (cytosol)
   Genes: peg.445

104. Octadecanoate transport via proton symport (rxn10161)
   H+ [extracellular] + ocdca [extracellular] <-> H+ [cytosol] + ocdca [cytosol]
   Genes: peg.84

105. Phospholipase A2 (phosphatidylglycerol, n-C18:0) (periplasm) (rxn09163), EC 3.1.1.4
   H2O + Phosphatidylglycerol dioctadecanoyl <-> H+ + ocdca + 1-Acyl-sn-glycero-3-phosphoglycerol octadecanoyl  (cytosol)
   Genes: peg.445

106. fatty-acid--CoA ligase (octadecanoate) (rxn09449), EC 6.2.1.3
   ATP + CoA + H+ + ocdca -> PPi + AMP + strcoa  (cytosol)
   Genes: (peg.1230) or (peg.1496)

107. stearoyl-glycerol-3-phosphate O-acyltransferase (rxn10204), EC 2.3.1.15
   Glycerol-3-phosphate + strcoa -> CoA + 1-octadecanoyl-sn-glycerol 3-phosphate  (cytosol)
   Genes: peg.1029 and peg.1841

108. 1-octadecanoyl-sn-glycerol 3-phosphate O-acyltransferase (n-C18:0) (rxn08088), EC 2.3.1.51
   Octadecanoyl-ACP + 1-octadecanoyl-sn-glycerol 3-phosphate -> ACP + 1,2-dioctadecanoyl-sn-glycerol 3-phosphate  (cytosol)
   Genes: peg.1959

109. CDP-diacylglycerol synthetase (n-C18:0) (rxn08311), EC 2.7.7.41
   CTP + 1,2-dioctadecanoyl-sn-glycerol 3-phosphate <-> PPi + CDP-1,2-dioctadecanoylglycerol  (cytosol)
   Genes: peg.177

110. Phosphatidylglycerol synthase (n-C18:0) (rxn09113), EC 2.7.8.5
   Glycerol-3-phosphate + CDP-1,2-dioctadecanoylglycerol <-> CMP + Phosphatidylglycerophosphate dioctadecanoyl  (cytosol)
   Genes: peg.1528

111. phosphatidylglycerol phosphate phosphatase (n-C18:0) (rxn09106), EC 3.1.3.27
   H2O + Phosphatidylglycerophosphate dioctadecanoyl -> Phosphate + H+ + Phosphatidylglycerol dioctadecanoyl  (cytosol)
   Genes: peg.369

112. Phospholipase A1 (phosphatidylglycerol, n-C18:0) (periplasm) (rxn09142), EC 3.1.1.32
   H2O + Phosphatidylglycerol dioctadecanoyl <-> H+ + ocdca + 2-Acyl-sn-glycero-3-phosphoglycerol octadecanoyl  (cytosol)
   Genes: peg.445

113. Phospholipase A1 (phosphatidate, n-C18:0) (periplasm) (rxn09128), EC 3.1.1.32
   H2O + 1,2-dioctadecanoyl-sn-glycerol 3-phosphate <-> H+ + ocdca + 2-octadecanoyl-sn-glycerol 3-phosphate  (cytosol)
   Genes: peg.445

114. Phospholipase A1 (phosphatidylethanolamine, n-C18:0) (periplasm) (rxn09135), EC 3.1.1.32
   H2O + phosphatidylethanolamine dioctadecanoyl <-> H+ + ocdca + 2-Acyl-sn-glycero-3-phosphoethanolamine (n-C18:0)  (cytosol)
   Genes: peg.445

115. Phospholipase A2 (phosphatidylethanolamine, n-C18:0) (periplasm) (rxn09156), EC 3.1.1.4
   H2O + phosphatidylethanolamine dioctadecanoyl <-> 3 H+ + ocdca + L-2-Lysophosphatidylethanolamine  (cytosol)
   Genes: peg.445

116. Phospholipase A2 (phosphatidylethanolamine, n-C18:1) (periplasm) (rxn09157), EC 3.1.1.4
   H2O + phosphatidylethanolamine dioctadec-11-enoyl <-> H+ + L-2-Lysophosphatidylethanolamine + octadecenoate  (cytosol)
   Genes: peg.445

117. Phospholipase A2 (phosphatidate, n-C18:1) (periplasm) (rxn09150), EC 3.1.1.4
   H2O + 1,2-dioctadec-11-enoyl-sn-glycerol 3-phosphate <-> H+ + octadecenoate + 1-octadec-11-enoyl-sn-glycerol 3-phosphate  (cytosol)
   Genes: peg.445

118. Phospholipase A2 (phosphatidylglycerol, n-C18:1) (periplasm) (rxn09164), EC 3.1.1.4
   H2O + Phosphatidylglycerol dioctadec-11-enoyl <-> H+ + octadecenoate + 1-Acyl-sn-glycero-3-phosphoglycerol octadec-11-enoyl  (cytosol)
   Genes: peg.445

119. fatty-acid--CoA ligase (octadecenoate) (rxn09448), EC 6.2.1.3
   ATP + CoA + H+ + octadecenoate -> PPi + AMP + Octadecenoyl-CoA  (cytosol)
   Genes: (peg.1230) or (peg.1496)

120. Phospholipase A1 (phosphatidylglycerol, n-C18:1) (periplasm) (rxn09143), EC 3.1.1.32
   H2O + Phosphatidylglycerol dioctadec-11-enoyl <-> H+ + octadecenoate + 2-Acyl-sn-glycero-3-phosphoglycerol octadec-11-enoyl  (cytosol)
   Genes: peg.445

121. Phospholipase A1 (phosphatidylethanolamine, n-C18:1) (periplasm) (rxn09136), EC 3.1.1.32
   H2O + phosphatidylethanolamine dioctadec-11-enoyl <-> H+ + octadecenoate + 2-Acyl-sn-glycero-3-phosphoethanolamine octadec-11-enoyl  (cytosol)
   Genes: peg.445

122. Phospholipase A1 (phosphatidate, n-C18:1) (periplasm) (rxn09129), EC 3.1.1.32
   H2O + 1,2-dioctadec-11-enoyl-sn-glycerol 3-phosphate <-> H+ + octadecenoate + 2-octadec-11-enoyl-sn-glycerol 3-phosphate  (cytosol)
   Genes: peg.445

123. 1-octadec-7-enoyl-sn-glycerol 3-phosphate O-acyltransferase (n-C18:1) (rxn08089), EC 2.3.1.51
   Octadecenoyl-ACP + 1-octadec-11-enoyl-sn-glycerol 3-phosphate -> ACP + 1,2-dioctadec-11-enoyl-sn-glycerol 3-phosphate  (cytosol)
   Genes: peg.1959

124. CDP-diacylglycerol synthetase (n-C18:1) (rxn08312), EC 2.7.7.41
   CTP + 1,2-dioctadec-11-enoyl-sn-glycerol 3-phosphate <-> PPi + CDP-1,2-dioctadec-11-enoylglycerol  (cytosol)
   Genes: peg.177

125. Phosphatidylglycerol synthase (n-C18:1) (rxn09114), EC 2.7.8.5
   Glycerol-3-phosphate + CDP-1,2-dioctadec-11-enoylglycerol <-> CMP + Phosphatidylglycerophosphate dioctadec-11-enoyl  (cytosol)
   Genes: peg.1528

126. phosphatidylglycerol phosphate phosphatase (n-C18:1) (rxn09107), EC 3.1.3.27
   H2O + Phosphatidylglycerophosphate dioctadec-11-enoyl -> Phosphate + H+ + Phosphatidylglycerol dioctadec-11-enoyl  (cytosol)
   Genes: peg.369

127. Phosphatidylserine syntase (n-C18:1) (rxn09211), EC 2.7.8.8
   L-Serine + CDP-1,2-dioctadec-11-enoylglycerol -> CMP + H+ + phosphatidylserine dioctadec-11-enoyl  (cytosol)
   Genes: peg.1271

128. Phosphatidylserine decarboxylase (n-C18:1) (rxn09203), EC 4.1.1.65
   2 H+ + phosphatidylserine dioctadec-11-enoyl <-> CO2 + phosphatidylethanolamine dioctadec-11-enoyl  (cytosol)
   Genes: peg.935

129. diacylglycerol kinase (n-C18:1) (rxn08300), EC 2.7.1.107
   ATP + 1,2-Diacyl-sn-glycerol dioctadec-11-enoyl <-> ADP + 1,2-dioctadec-11-enoyl-sn-glycerol 3-phosphate  (cytosol)
   Genes: peg.1499

130. Phosphatidylserine syntase (n-C18:0) (rxn09210), EC 2.7.8.8
   L-Serine + CDP-1,2-dioctadecanoylglycerol -> CMP + H+ + phosphatidylserine dioctadecanoyl  (cytosol)
   Genes: peg.1271

131. Phosphatidylserine decarboxylase (n-C18:0) (rxn09202), EC 4.1.1.65
   2 H+ + phosphatidylserine dioctadecanoyl <-> CO2 + phosphatidylethanolamine dioctadecanoyl  (cytosol)
   Genes: peg.935

132. diacylglycerol kinase (n-C18:0) (rxn08299), EC 2.7.1.107
   ATP + 1,2-Diacyl-sn-glycerol dioctadecanoyl <-> ADP + 1,2-dioctadecanoyl-sn-glycerol 3-phosphate  (cytosol)
   Genes: peg.1499

133. Phosphatidylglycerol synthase (n-C16:0) (rxn09111), EC 2.7.8.5
   Glycerol-3-phosphate + CDP-1,2-dihexadecanoylglycerol <-> CMP + Phosphatidylglycerophosphate dihexadecanoyl  (cytosol)
   Genes: peg.1528

134. phosphatidylglycerol phosphate phosphatase (n-C16:0) (rxn09104), EC 3.1.3.27
   H2O + Phosphatidylglycerophosphate dihexadecanoyl -> Phosphate + H+ + Phosphatidylglycerol dihexadecanoyl  (cytosol)
   Genes: peg.369

135. 5-methyl-3-oxo-hexanoyl-ACP:NADP+ oxidoreductase (rxn05385), EC 1.1.1.0
   NADPH + H+ + 5-methyl-3-oxo-hexanoyl-ACP <-> NADP + 5-methyl-3-hydroxy-hexanoyl-ACP  (cytosol)
   Genes: peg.1849

136. 5-methyl-3-hydroxy-hexanoyl-ACP hydro-lyase (rxn05386), EC 4.2.1.0
   5-methyl-3-hydroxy-hexanoyl-ACP <-> H2O + 5-methyl-trans-hex-2-enoyl-ACP  (cytosol)
   Genes: peg.171

137. 5-methyl-trans-hex-2-enoyl-ACP:NAD+ oxidoreductase (A-specific) (rxn05439), EC 1.3.1.0
   NADH + H+ + 5-methyl-trans-hex-2-enoyl-ACP -> NAD + 5-methyl-hexanoyl-ACP  (cytosol)
   Genes: peg.319

138. 5-methyl-hexanoyl-ACP:malonyl-[acyl-carrier-protein] C-acyltransferase (decarboxylating) (rxn05388), EC 2.3.1.0
   H+ + Malonyl-acyl-carrierprotein- + 5-methyl-hexanoyl-ACP -> CO2 + ACP + 7-methyl-3-oxo-octanoyl-ACP  (cytosol)
   Genes: peg.1844 and peg.210

139. 7-methyl-3-oxo-octanoyl-ACP:NADP+ oxidoreductase (rxn05389), EC 1.1.1.0
   NADPH + H+ + 7-methyl-3-oxo-octanoyl-ACP <-> NADP + 7-methyl-3-hydroxy-octanoyl-ACP  (cytosol)
   Genes: peg.1849

140. 7-methyl-3-hydroxy-octanoyl-ACP hydro-lyase (rxn05390), EC 4.2.1.0
   7-methyl-3-hydroxy-octanoyl-ACP <-> H2O + 7-methyl-trans-oct-2-enoyl-ACP  (cytosol)
   Genes: peg.171

141. 7-methyl-trans-oct-2-enoyl-ACP:NAD+ oxidoreductase (A-specific) (rxn05440), EC 1.3.1.0
   NADH + H+ + 7-methyl-trans-oct-2-enoyl-ACP -> NAD + 7-methyl-octanoyl-ACP  (cytosol)
   Genes: peg.319

142. 7-methyl-octanoyl-ACP:malonyl-[acyl-carrier-protein] C-acyltransferase (decarboxylating) (rxn05392), EC 2.3.1.0
   H+ + Malonyl-acyl-carrierprotein- + 7-methyl-octanoyl-ACP -> CO2 + ACP + 9-methyl-3-oxo-decanoyl-ACP  (cytosol)
   Genes: peg.1844 and peg.210

143. 9-methyl-3-oxo-decanoyl-ACP:NADP+ oxidoreductase (rxn05393), EC 1.1.1.0
   NADPH + H+ + 9-methyl-3-oxo-decanoyl-ACP <-> NADP + 9-methyl-3-hydroxy-decanoyl-ACP  (cytosol)
   Genes: peg.1849

144. 9-methyl-3-hydroxy-decanoyl-ACP hydro-lyase (rxn05394), EC 4.2.1.0
   9-methyl-3-hydroxy-decanoyl-ACP <-> H2O + 9-methyl-trans-dec-2-enoyl-ACP  (cytosol)
   Genes: peg.171

145. 9-methyl-trans-dec-2-enoyl-ACP:NAD+ oxidoreductase (A-specific) (rxn05441), EC 1.3.1.0
   NADH + H+ + 9-methyl-trans-dec-2-enoyl-ACP -> NAD + 9-methyl-decanoyl-ACP  (cytosol)
   Genes: peg.319

146. 9-methyl-decanoyl-ACP:malonyl-[acyl-carrier-protein] C-acyltransferase (decarboxylating) (rxn05396), EC 2.3.1.0
   H+ + Malonyl-acyl-carrierprotein- + 9-methyl-decanoyl-ACP -> CO2 + ACP + 11-methyl-3-oxo-dodecanoyl-ACP  (cytosol)
   Genes: peg.1844 and peg.210

147. 11-methyl-3-oxo-dodecanoyl-ACP:NADP+ oxidoreductase (rxn05397), EC 1.1.1.0
   NADPH + H+ + 11-methyl-3-oxo-dodecanoyl-ACP <-> NADP + 11-methyl-3-hydroxy-dodecanoyl-ACP  (cytosol)
   Genes: peg.1849

148. 11-methyl-3-hydroxy-dodecanoyl-ACP hydro-lyase (rxn05398), EC 4.2.1.0
   11-methyl-3-hydroxy-dodecanoyl-ACP <-> H2O + 11-methyl-trans-dodec-2-enoyl-ACP  (cytosol)
   Genes: peg.171

149. 11-methyl-trans-dodec-2-enoyl-ACP:NAD+ oxidoreductase (A-specific) (rxn05442), EC 1.3.1.0
   NADH + H+ + 11-methyl-trans-dodec-2-enoyl-ACP -> NAD + 11-methyl-dodecanoyl-ACP  (cytosol)
   Genes: peg.319